One subsystem of Path2Models BMID000000141955, a genome-scale metabolic model of Helicobacter hepaticus (strain ATCC 51449 / 3B1): 20 reactions and 26 genes.
The model assigns no subsystems; reactions are grouped by the KEGG pathway of their KEGG reaction, so a group may be only a fragment of its pathway. Arrows are two-way because the pipeline did not curate directions.

1. CDP-diacylglycerol:L-serine 3-phosphatidyltransferase, EC 2.7.8.8
   H(+) + CMP + 3-sn-phosphatidyl-L-serine <=> a CDP-diacylglycerol + L-serine  (intracellular)
   Genes: HH0820 or MetaCyc_GHUA_843_MONOMER

2. CTP:phosphatidate cytidyltransferase, EC 2.7.7.41
   H(+) + diphosphate(3-) + a CDP-diacylglycerol <=> H(+) + a 1,2-diacylglycerol-3-phosphate + CTP(3-)  (intracellular)
   Genes: HH0523 or MetaCyc_GHUA_541_MONOMER

3. acyl-CoA:1-acyl-sn-glycerol-3-phosphate 2-O-acyltransferase, EC 2.3.1.51
   a 1,2-diacylglycerol-3-phosphate + CoA <=> 1-acyl-sn-glycerol 3-phosphate + acyl-CoA  (intracellular)
   Genes: HH1623 or MetaCyc_GHUA_1662_MONOMER

4. acyl-CoA:sn-glycerol-3-phosphate 1-O-acyltransferase, EC 2.3.1.15
   CoA + 1-acyl-sn-glycerol 3-phosphate <=> acyl-CoA + sn-glycerol 3-phosphate(2-)  (intracellular)
   Genes: HH0680 or HH0923 or MetaCyc_GHUA_701_MONOMER or MetaCyc_GHUA_951_MONOMER

5. sn-Glycerol-3-phosphate:NAD+ 2-oxidoreductase, EC 1.1.1.261, 1.1.1.8, 1.1.1.94
   H(+) + NADH(2-) + glycerone phosphate <=> sn-glycerol 3-phosphate(2-) + NAD(+)  (intracellular)
   Genes: HH0794

6. sn-Glycerol-3-phosphate:NADP+ 2-oxidoreductase, EC 1.1.1.261, 1.1.1.94
   H(+) + NADPH + glycerone phosphate <=> NADP(+) + sn-glycerol 3-phosphate(2-)  (intracellular)
   Genes: HH0794 or MetaCyc_GHUA_817_MONOMER

7. Phosphatidylglycerophosphate phosphohydrolase, EC 3.1.3.27
   H2O + 3-(3-sn-phosphatidyl)-sn-glycerol 1-phosphate <=> sn-glycerol 3-phosphate(2-) + phosphate  (intracellular)
   Genes: HH1584 or MetaCyc_GHUA_1623_MONOMER

8. CDP-diacylglycerol:sn-glycerol-3-phosphate 3-phosphatidyltransferase, EC 2.7.8.5
   H(+) + CMP + 3-(3-sn-phosphatidyl)-sn-glycerol 1-phosphate <=> a CDP-diacylglycerol + sn-glycerol 3-phosphate(2-)  (intracellular)
   Genes: HH1680 or MetaCyc_GHUA_1720_MONOMER

9. ATP:1,2-diacylglycerol 3-phosphotransferase, EC 2.7.1.107
   H(+) + a 1,2-diacylglycerol-3-phosphate + ADP <=> ATP + 1,2-diacyl-sn-glycerol  (intracellular)
   Genes: HH0220 or MetaCyc_GHUA_227_MONOMER

10. 1,2-diacyl-sn-glycerol 3-phosphate phosphohydrolase, EC 3.1.3.4, 3.1.3.81
   1,2-diacyl-sn-glycerol + phosphate <=> a 1,2-diacylglycerol-3-phosphate + H2O  (intracellular)
   Genes: HH0220

11. CTP:1,2-diacyl-sn-glycerol 3-phosphotransferase, EC 2.7.1.174
   H(+) + a 1,2-diacylglycerol-3-phosphate + CDP <=> 1,2-diacyl-sn-glycerol + CTP(3-)  (intracellular)
   Genes: HH0220

12. L-1-phosphatidylethanolamine:L-serine phosphatidyltransferase, EC 2.7.8.29
   ethanolamine + 3-sn-phosphatidyl-L-serine <=> sn-glycero-3-phosphoethanolamine zwitterion + L-serine  (intracellular)
   Genes: HH0821 or HH1838

13. Phosphatidylethanolamine 2-acylhydrolase, EC 3.1.1.4
   H2O + sn-glycero-3-phosphoethanolamine zwitterion <=> H(+) + fatty acid anion + 1-acyl-sn-glycero-3-phosphoethanolamine  (intracellular)
   Genes: HH0853

14. Phosphatidylcholine 1-acylhydrolase, EC 3.1.1.32
   H(+) + 2-acylglycerophosphocholine + fatty acid anion <=> H(+) + a 1,2-diacyl-sn-glycero-3-phosphocholine + H2O  (intracellular)
   Genes: HH0853 or MetaCyc_GHUA_876_MONOMER

15. Phosphatidylcholine 2-acylhydrolase, EC 3.1.1.4
   H(+) + fatty acid anion + 1-acylglycerophosphocholine <=> H(+) + a 1,2-diacyl-sn-glycero-3-phosphocholine + H2O  (intracellular)
   Genes: HH0853

16. Phosphatidylserine 1-acylhydrolase, EC 3.1.1.32
   H2O + 3-sn-phosphatidyl-L-serine <=> 2-acyl-sn-glycero-3-phosphoserine + fatty acid anion  (intracellular)
   Genes: HH0853

17. Phosphatidylethanolamine 1-acylhydrolase, EC 3.1.1.32
   H2O + sn-glycero-3-phosphoethanolamine zwitterion <=> H(+) + fatty acid anion + 2-acyl-sn-glycero-3-phosphoethanolamine  (intracellular)
   Genes: HH0853 or MetaCyc_GHUA_876_MONOMER

18. 2-Acyl-sn-glycero-3-phosphoethanolamine O-acyltransferase, EC 2.3.1.40
   2-acyl-sn-glycero-3-phosphoethanolamine + acyl-[acyl-carrier protein] <=> sn-glycero-3-phosphoethanolamine zwitterion + holo-[acyl-carrier protein]  (intracellular)
   Genes: HH0306 or MetaCyc_GHUA_313_MONOMER

19. Phsophatidyl-L-serine carboxy-lyase, EC 4.1.1.65
   H(+) + 3-sn-phosphatidyl-L-serine <=> CO(2) + sn-glycero-3-phosphoethanolamine zwitterion  (intracellular)
   Genes: HH0821 or HH1838 or MetaCyc_GHUA_1879_MONOMER

20. Geranylgeranyl diphosphate:sn-glyceryl phosphate geranylgeranyltransferase, EC 2.5.1.41
   diphosphate(3-) + sn-3-O-(geranylgeranyl)glycerol 1-phosphate(2-) <=> sn-glycerol 1-phosphate(2-) + Geranylgeranyl diphosphate  (intracellular)
   Genes: MetaCyc_GHUA_1708_MONOMER

Genes: HH0820, MetaCyc_GHUA_843_MONOMER, HH1623, MetaCyc_GHUA_1662_MONOMER, HH0680, HH0923, MetaCyc_GHUA_701_MONOMER, MetaCyc_GHUA_951_MONOMER, HH0220, MetaCyc_GHUA_227_MONOMER, HH0853, MetaCyc_GHUA_876_MONOMER, HH0794, MetaCyc_GHUA_817_MONOMER, HH1584, MetaCyc_GHUA_1623_MONOMER, HH0523, MetaCyc_GHUA_541_MONOMER, HH0821, HH1838, MetaCyc_GHUA_1879_MONOMER, HH0306, MetaCyc_GHUA_313_MONOMER, HH1680, MetaCyc_GHUA_1720_MONOMER, MetaCyc_GHUA_1708_MONOMER

Subsystem: Glycerophospholipid metabolism